Cardiolipin Biosynthesis CL(10:0/i-12:0/i-22:0/i-24:0) (SMP0180623, PW182315)

Organism: Homo sapiens
Category: Metabolic

Description:
Cardiolipin (CL) is an important component of the inner mitochondrial membrane where it constitutes about 20% of the total lipid composition. It is essential for the optimal function of numerous enzymes that are involved in mitochondrial energy metabolism (Wikipedia). Cardiolipin biosynthesis occurs mainly in the mitochondria, but there also exists an alternative synthesis route for CDP-diacylglycerol that takes place in the endoplasmic reticulum. This second route may supplement this pathway. All membrane-localized enzymes are coloured dark green in the image. First, dihydroxyacetone phosphate (or glycerone phosphate) from glycolysis is used by the cytosolic enzyme glycerol-3-phosphate dehydrogenase [NAD(+)] to synthesize sn-glycerol 3-phosphate. Second, the mitochondrial outer membrane enzyme glycerol-3-phosphate acyltransferase esterifies an acyl-group to the sn-1 position of sn-glycerol 3-phosphate to form 1-acyl-sn-glycerol 3-phosphate (lysophosphatidic acid or LPA). Third, the enzyme 1-acyl-sn-glycerol-3-phosphate acyltransferase converts LPA into phosphatidic acid (PA or 1,2-diacyl-sn-glycerol 3-phosphate) by esterifying an acyl-group to the sn-2 position of the glycerol backbone. PA is then transferred to the inner mitochondrial membrane to continue cardiolipin synthesis. Fourth, magnesium-dependent phosphatidate cytidylyltransferase catalyzes the conversion of PA into CDP-diacylglycerol. Fifth, CDP-diacylglycerol--glycerol-3-phosphate 3-phosphatidyltransferase synthesizes phosphatidylglycerophosphate (PGP). Sixth, phosphatidylglycerophosphatase and protein-tyrosine phosphatase dephosphorylates PGP to form phosphatidylglycerol (PG). Last, cardiolipin synthase catalyzes the synthesis of cardiolipin by transferring a phosphatidyl group from a second CDP-diacylglycerol to PG. It requires a divalent metal cation cofactor.

Reactions among these elements:
1. Dihydroxyacetone phosphate + NADH => Glycerol 3-phosphate + NAD; catalysed by Glycerol-3-phosphate dehydrogenase [NAD(+)], cytoplasmic (GPD1)
2. Decanoyl-CoA + Glycerol 3-phosphate => Coenzyme A + LysoPA(10:0/0:0); catalysed by Glycerol-3-phosphate acyltransferase (GPAM), glycerol-3-phosphate acyltransferase
3. LysoPA(10:0/0:0) + Isododecanoyl-CoA => Coenzyme A + PA(10:0/i-12:0); catalysed by 1-Acyl-sn-glycerol-3-phosphate acyltransferase epsilon

Proteins:
Glycerol-3-phosphate dehydrogenase [NAD(+)], cytoplasmic (GPD1, P21695); 1-Acyl-sn-glycerol-3-phosphate acyltransferase epsilon (AGPAT5, Q9NUQ2); Phosphatidate cytidylyltransferase 2 (CDS2, O95674); CDP-diacylglycerol--glycerol-3-phosphate 3-phosphatidyltransferase, mitochondrial (PGS1, Q32NB8); Phosphatidylglycerophosphatase and protein-tyrosine phosphatase 1 (PTPMT1, Q8WUK0); Cardiolipin synthase (CRLS1, Q9UJA2); Glycerol-3-phosphate acyltransferase

Genes in the diagram:
GPAM

Metabolites:
CDP-DG(i-22:0/i-24:0); Coenzyme A; Cytidine monophosphate; Cytidine triphosphate; Decanoyl-CoA; Dihydroxyacetone phosphate; Glycerol 3-phosphate; Hydrogen Ion; Isododecanoyl-CoA; LysoPA(10:0/0:0); NAD; NADH; PA(10:0/i-12:0); PG(16:0/16:0); Phosphate; Pyrophosphate; Water

References:
PMID 16678169, PMID 21173190, PMID 22409430, PMID 16460752, PMID 24549054, PMID 7772607, PMID 14702039, PMID 17974005